B2M06 (sirno/niche_expansion_data): Pentose phosphate pathway
Organism: an organism or community that the file does not name
12 reactions and 11 genes.
The model file names no subsystems; reactions are grouped by the subsystem or pathway that their identifiers have in BiGG, VMH, KEGG or MetaCyc, so a group may be only a fragment of its pathway.

1. 2-dehydro-3-deoxy-phosphogluconate aldolase, EC 4.1.2.55
   2-Dehydro-3-deoxy-D-gluconate 6-phosphate => Glyceraldehyde 3-phosphate + Pyruvate  (cytosol)
   Genes: SEED_fig_6666666_289159_peg_298

2. Transaldolase, EC 2.2.1.2
   Glyceraldehyde 3-phosphate + Sedoheptulose 7-phosphate <=> D-Erythrose 4-phosphate + D-Fructose 6-phosphate  (cytosol)
   Genes: SEED_fig_6666666_289159_peg_2999

3. Sedoheptulose 1,7-bisphosphate D-glyceraldehyde-3-phosphate-lyase, EC 4.1.2.13
   Sedoheptulose 1,7-bisphosphate <=> Dihydroxyacetone phosphate + D-Erythrose 4-phosphate  (cytosol)
   Genes: SEED_fig_6666666_289159_peg_1624

4. Transketolase, EC 2.2.1.1
   D-Erythrose 4-phosphate + D-Xylulose 5-phosphate <=> D-Fructose 6-phosphate + Glyceraldehyde 3-phosphate  (cytosol)
   Genes: SEED_fig_6666666_289159_peg_2984

5. Transketolase, EC 2.2.1.1
   Alpha-D-Ribose 5-phosphate + D-Xylulose 5-phosphate <=> Glyceraldehyde 3-phosphate + Sedoheptulose 7-phosphate  (cytosol)
   Genes: SEED_fig_6666666_289159_peg_2984

6. Phosphofructokinase (s7p), EC 2.7.1.11
   ATP + Sedoheptulose 7-phosphate => ADP + H+ + Sedoheptulose 1,7-bisphosphate  (cytosol)
   Genes: SEED_fig_6666666_289159_peg_310

7. Beta-D-Glucose-6-phosphate NADP+ 1-oxoreductase, EC 1.1.1.49
   NADP+ + Beta D glucose 6 phosphate => 6-phospho-D-glucono-1,5-lactone + H+ + NADPH  (cytosol)
   Genes: SEED_fig_6666666_289159_peg_2884

8. Glucose 6-phosphate dehydrogenase, EC 1.1.1.49
   D-Glucose 6-phosphate + NADP+ <=> 6-phospho-D-glucono-1,5-lactone + H+ + NADPH  (cytosol)
   Genes: SEED_fig_6666666_289159_peg_2884

9. 6-phosphogluconolactonase, EC 3.1.1.31
   6-phospho-D-glucono-1,5-lactone + H2O => 6-Phospho-D-gluconate + H+  (cytosol)
   Genes: SEED_fig_6666666_289159_peg_2885 or SEED_fig_6666666_289159_peg_772

10. Phosphogluconate dehydrogenase, EC 1.1.1.44
   6-Phospho-D-gluconate + NADP+ => CO2 + NADPH + D-Ribulose 5-phosphate  (cytosol)
   Genes: SEED_fig_6666666_289159_peg_2883

11. Ribulose 5-phosphate 3-epimerase, EC 5.1.3.1
   D-Ribulose 5-phosphate <=> D-Xylulose 5-phosphate  (cytosol)
   Genes: SEED_fig_6666666_289159_peg_1631

12. Ribose-5-phosphate isomerase, EC 5.3.1.6
   Alpha-D-Ribose 5-phosphate <=> D-Ribulose 5-phosphate  (cytosol)
   Genes: SEED_fig_6666666_289159_peg_2717